One subsystem of EMBL GEMs Staphylococcus lentus F1142, a genome-scale metabolic model of Staphylococcus lentus F1142: 4 reactions and 2 genes.
The model file names no subsystems; reactions are grouped by the subsystem or pathway that their identifiers have in BiGG, VMH, KEGG or MetaCyc, so a group may be only a fragment of its pathway.

- O2 + Catechol => 2-Hydroxymuconate semialdehyde in the cytosol. Catechol 2 3 dioxygenase (EC 1.13.11.2), no gene assigned.
- H2O + NAD+ + 2-Hydroxymuconate semialdehyde => 3 H+ + NADH + 2-Hydroxymuconate in the cytosol. 2 Hydroxymuconate semialdehyde (EC 1.2.1.85), no gene assigned.
- 2-Hydroxymuconate <=> 4-oxalocrotonate in the cytosol. 4 oxalocrotonate tautomerase (EC 5.3.2.6), encoded by ACNMOQ_RS07680.
- H+ + 4-oxalocrotonate => CO2 + 2-Oxopent-4-enoate in the cytosol. 4 oxalocrotonate decarboxylase, encoded by trhA.

Subsystem: Aromatic Compounds Degradation, Toluene Pathway